KBase model GCF_000024945.1: Pentose phosphate pathway
Organism: Veillonella parvula DSM 2008
11 reactions and 11 genes.
The model file names no subsystems; reactions are grouped by the subsystem or pathway that their identifiers have in BiGG, VMH, KEGG or MetaCyc, so a group may be only a fragment of its pathway.

reaction | equation | compartment | EC | gene rule | PMID
rxn00772_c0: ATP:D-ribose 5-phosphotransferase | ATP + D-Ribose ⇌ ADP + H+ + ribose-5-phosphate | cytosol | 2.7.1.15 | VPAR_RS00550 and VPAR_RS06745 | -
rxn00777_c0: D-ribose-5-phosphate aldose-ketose-isomerase | ribose-5-phosphate ⇌ D-Ribulose5-phosphate | cytosol | 5.3.1.6 | VPAR_RS05535 | -
rxn01116_c0: D-Ribulose-5-phosphate 3-epimerase | D-Ribulose5-phosphate ⇌ D-Xylulose5-phosphate | cytosol | 5.1.3.1 | VPAR_RS04335 | -
rxn01200_c0: Sedoheptulose-7-phosphate:D-glyceraldehyde-3-phosphate glycolaldehyde transferase | Glyceraldehyde3-phosphate + Sedoheptulose7-phosphate ⇌ ribose-5-phosphate + D-Xylulose5-phosphate | cytosol | 2.2.1.1 | VPAR_RS04065 or VPAR_RS04060 | -
rxn00770_c0: ATP:D-ribose-5-phosphate diphosphotransferase | ATP + ribose-5-phosphate ⇌ AMP + H+ + PRPP | cytosol | 2.7.6.1 | VPAR_RS03090 | -
rxn00778_c0: D-Ribose 1,5-phosphomutase | Ribose 1-phosphate ⇌ ribose-5-phosphate | cytosol | 5.4.2.2, 5.4.2.7 | VPAR_RS03900 | -
rxn01476_c0: 6-Phospho-D-glucono-1,5-lactone lactonohydrolase | H2O + 6-phospho-D-glucono-1-5-lactone → H+ + 6-Phospho-D-gluconate | cytosol | 3.1.1.31 | VPAR_RS07335 | -
rxn01986_c0: 2-Deoxy-D-ribose 1-phosphate 1,5-phosphomutase | deoxyribose-1-phosphate ⇌ deoxyribose-5-phosphate | cytosol | 5.4.2.7 | VPAR_RS03900 | -
rxn00784_c0: 2-deoxy-D-ribose-5-phosphate acetaldehyde-lyase (D-glyceraldehyde-3-phosphate-forming) | deoxyribose-5-phosphate ⇌ Acetaldehyde + Glyceraldehyde3-phosphate | cytosol | 4.1.2.4 | VPAR_RS02040 | -
rxn01333_c0: sedoheptulose-7-phosphate:D-glyceraldehyde-3-phosphate glyceronetransferase | Glyceraldehyde3-phosphate + Sedoheptulose7-phosphate ⇌ D-fructose-6-phosphate + D-Erythrose4-phosphate | cytosol | 2.2.1.2 | VPAR_RS02610 | -
rxn01987_c0: Deoxyribokinase | ADP + H+ + deoxyribose-5-phosphate ⇌ ATP + Thyminose | cytosol | 2.7.1.15 | VPAR_RS00550 and VPAR_RS06745 | -

Genes: VPAR_RS05535, VPAR_RS00550, VPAR_RS06745, VPAR_RS04335, VPAR_RS07335, VPAR_RS02610, VPAR_RS03900, VPAR_RS02040, VPAR_RS03090, VPAR_RS04065, VPAR_RS04060